AGORA2 Staphylococcus aureus subsp aureus HO 5096 0412: Heme synthesis
Organism: Staphylococcus aureus subsp aureus HO 5096 0412
10 reactions and 10 genes.

reaction | equation | compartment | EC | gene rule | PMID
G1SAT: glutamate-1-semialdehyde aminotransferase | L-Glutamate 1-semialdehyde <-> 5-Amino-4-oxopentanoate | cytosol | 5.4.3.8 | SAEMRSA15_RS09770 or SAEMRSA15_RS08520 | -
PPBNGS: Porphobilinogen Synthase | 2 5-Amino-4-oxopentanoate -> 2 H2O + H+ + Porphobilinogen | cytosol | 4.2.1.24 | SAEMRSA15_RS08525 | -
HMBS: Hydroxymethylbilane Synthase | H2O + 4 Porphobilinogen -> Hydroxymethylbilane + 4 Ammonium | cytosol | 2.5.1.61, 4.3.1.8 | SAEMRSA15_RS08535 | -
UPP3S: Uroporphyrinogen-Iii Synthase | Hydroxymethylbilane -> H2O + Uroporphyrinogen III | cytosol | 4.2.1.75 | SAEMRSA15_RS08530 | -
UPPDC1: Uroporphyrinogen Decarboxylase (Uroporphyrinogen Iii) | 4 H+ + Uroporphyrinogen III -> 4 CO2 + Coproporphyrinogen III | cytosol | 4.1.1.37 | SAEMRSA15_RS09445 | -
CPPPGO: Coproporphyrinogen Oxidase (O2 Required) | Coproporphyrinogen III + 2 H+ + O2 -> 2 CO2 + 2 H2O + Protoporphyrinogen IX | cytosol | 1.3.3.3 | SAEMRSA15_RS08130 | -
PPPH: protoporphyrin hydrolase | 3 O2 + 2 Protoporphyrinogen IX -> 6 H2O + 2 Protoporphyrin | cytosol | 1.3.3.4 | SAEMRSA15_RS09435 | -
FCLTc: Ferrochelatase, Cytosol | Fe2+ + Protoporphyrin -> 2 H+ + Protoheme | cytosol | - | SAEMRSA15_RS09440 | -
HEMEOS: Heme O synthase | Farnesyl diphosphate + H2O + Protoheme -> Heme O + Diphosphate | cytosol | 2.5.1.- | SAEMRSA15_RS05105 | -
UPPDC2b: uroporphyrinogen decarboxylase (uroporphyrinogen I) | UroporphyrinogenI + 4 H+ -> 4 CO2 + Coproporphyrinogen I | cytosol | 4.1.1.37 | SAEMRSA15_RS09445 | -